A KEGG organism pathway
Organism: Salmonella enterica subsp. enterica serovar Typhimurium T000240 (Prokaryotes > Bacteria > Enterobacteria > Salmonella)
Genes are placed on KEGG's reference pathway by orthology. The organism may not use every step.

[Reaction sequence 1]
(1) D-Fructose 6-phosphate => D-Glucosamine 6-phosphate. L-Glutamine + D-Fructose 6-phosphate <=> L-Glutamate + D-Glucosamine 6-phosphate (R00768, EC 2.6.1.16). Catalysed by glutamine---fructose-6-phosphate transaminase (isomerizing): STMDT12_C40230.
(2) D-Glucosamine 6-phosphate => alpha-D-Glucosamine 1-phosphate. alpha-D-Glucosamine 1-phosphate <=> D-Glucosamine 6-phosphate (R02060, EC 5.4.2.10). Catalysed by phosphoglucosamine mutase: glmM (STMDT12_C33490).
(3) alpha-D-Glucosamine 1-phosphate => N-Acetyl-alpha-D-glucosamine 1-phosphate. Acetyl-CoA + alpha-D-Glucosamine 1-phosphate <=> CoA + N-Acetyl-alpha-D-glucosamine 1-phosphate (R05332, EC 2.3.1.157). Catalysed by bifunctional UDP-N-acetylglucosamine pyrophosphorylase / glucosamine-1-phosphate N-acetyltransferase: glmU (STMDT12_C40240).
(4) N-Acetyl-alpha-D-glucosamine 1-phosphate => UDP-N-acetyl-alpha-D-glucosamine. UTP + N-Acetyl-alpha-D-glucosamine 1-phosphate <=> Diphosphate + UDP-N-acetyl-alpha-D-glucosamine (R00416, EC 2.7.7.23). Catalysed by bifunctional UDP-N-acetylglucosamine pyrophosphorylase / glucosamine-1-phosphate N-acetyltransferase: glmU.
(5) UDP-N-acetyl-alpha-D-glucosamine => UDP-N-acetyl-3-(1-carboxyvinyl)-D-glucosamine. Phosphoenolpyruvate + UDP-N-acetyl-alpha-D-glucosamine <=> UDP-N-acetyl-3-(1-carboxyvinyl)-D-glucosamine + Orthophosphate (R00660, EC 2.5.1.7). Catalysed by UDP-N-acetylglucosamine 1-carboxyvinyltransferase: STMDT12_C33650.
(6) UDP-N-acetyl-3-(1-carboxyvinyl)-D-glucosamine => UDP-N-acetylmuramate. UDP-N-acetylmuramate + NAD+ <=> UDP-N-acetyl-3-(1-carboxyvinyl)-D-glucosamine + NADH + H+ (R03191, EC 1.3.1.98). Catalysed by UDP-N-acetylmuramate dehydrogenase: murB (STMDT12_C42790). Alternatively: UDP-N-acetylmuramate + NADP+ <=> UDP-N-acetyl-3-(1-carboxyvinyl)-D-glucosamine + NADPH + H+ (R03192, EC 1.3.1.98). Catalysed by UDP-N-acetylmuramate dehydrogenase: murB.

[Reaction sequence 2]
(1) Sedoheptulose 7-phosphate <=> D-glycero-beta-D-manno-Heptose 7-phosphate (R05645, EC 5.3.1.28). Catalysed by D-sedoheptulose 7-phosphate isomerase: gmhA (STMDT12_C03100).
(2) D-glycero-beta-D-manno-Heptose 7-phosphate => D-glycero-beta-D-manno-Heptose 1,7-bisphosphate. ATP + D-glycero-beta-D-manno-Heptose 7-phosphate <=> ADP + D-glycero-beta-D-manno-Heptose 1,7-bisphosphate (R05646, EC 2.7.1.167). Catalysed by D-beta-D-heptose 7-phosphate kinase / D-beta-D-heptose 1-phosphate adenosyltransferase: STMDT12_C32580.
(3) D-glycero-beta-D-manno-Heptose 1,7-bisphosphate => D-glycero-beta-D-manno-Heptose 1-phosphate. D-glycero-beta-D-manno-Heptose 1,7-bisphosphate + H2O <=> D-glycero-beta-D-manno-Heptose 1-phosphate + Orthophosphate (R05647, EC 3.1.3.82). Catalysed by D-glycero-D-manno-heptose 1,7-bisphosphate phosphatase: STMDT12_C02500.
(4) D-glycero-beta-D-manno-Heptose 1-phosphate => ADP-D-glycero-beta-D-manno-heptose. ATP + D-glycero-beta-D-manno-Heptose 1-phosphate <=> Diphosphate + ADP-D-glycero-beta-D-manno-heptose (R05644, EC 2.7.7.70). Catalysed by D-beta-D-heptose 7-phosphate kinase / D-beta-D-heptose 1-phosphate adenosyltransferase: STMDT12_C32580.
(5) ADP-D-glycero-beta-D-manno-heptose <=> ADP-L-glycero-beta-D-manno-heptose (R05176, EC 5.1.3.20). Catalysed by ADP-L-glycero-D-manno-heptose 6-epimerase: rfaD (STMDT12_C37670).

[Reaction sequence 3]
(1) D-Glucose 1-phosphate => CDP-glucose. CTP + D-Glucose 1-phosphate <=> Diphosphate + CDP-glucose (R00956, EC 2.7.7.33). Catalysed by glucose-1-phosphate cytidylyltransferase: STMDT12_C21140.
(2) CDP-glucose => CDP-4-dehydro-6-deoxy-D-glucose. CDP-glucose <=> CDP-4-dehydro-6-deoxy-D-glucose + H2O (R02426, EC 4.2.1.45). Catalysed by CDP-glucose 4,6-dehydratase: STMDT12_C21130.
(3) CDP-4-dehydro-6-deoxy-D-glucose => CDP-4-dehydro-3,6-dideoxy-D-glucose. CDP-4-dehydro-3,6-dideoxy-D-glucose + NAD+ + H2O <=> CDP-4-dehydro-6-deoxy-D-glucose + NADH + H+ (R03391, EC 1.17.1.1). Catalysed by CDP-4-dehydro-6-deoxyglucose reductase, E3: STMDT12_C21150; CDP-4-dehydro-6-deoxyglucose reductase, E1: STMDT12_C21120. Alternatively: CDP-4-dehydro-3,6-dideoxy-D-glucose + NADP+ + H2O <=> CDP-4-dehydro-6-deoxy-D-glucose + NADPH + H+ (R03392, EC 1.17.1.1). Catalysed by CDP-4-dehydro-6-deoxyglucose reductase, E3: STMDT12_C21150; CDP-4-dehydro-6-deoxyglucose reductase, E1: STMDT12_C21120.
(4) CDP-4-dehydro-3,6-dideoxy-D-glucose => CDP-abequose. CDP-4-dehydro-3,6-dideoxy-D-glucose + NADPH + H+ <=> CDP-abequose + NADP+ (R08711, EC 1.1.1.341). Catalysed by CDP-abequose synthase: STMDT12_C21110.

[Reaction sequence 4]
(1) D-Ribulose 5-phosphate => D-Arabinose 5-phosphate. D-Arabinose 5-phosphate <=> D-Ribulose 5-phosphate (R01530, EC 5.3.1.13). Catalysed by arabinose-5-phosphate isomerase: STMDT12_C33730.
(2) D-Arabinose 5-phosphate => 3-Deoxy-D-manno-octulosonate 8-phosphate. 3-Deoxy-D-manno-octulosonate 8-phosphate + Orthophosphate <=> Phosphoenolpyruvate + D-Arabinose 5-phosphate + H2O (R03254, EC 2.5.1.55). Catalysed by 2-dehydro-3-deoxyphosphooctonate aldolase (KDO 8-P synthase): STMDT12_C17920.
(3) 3-Deoxy-D-manno-octulosonate 8-phosphate => 3-Deoxy-D-manno-octulosonate. 3-Deoxy-D-manno-octulosonate 8-phosphate + H2O <=> 3-Deoxy-D-manno-octulosonate + Orthophosphate (R03350, EC 3.1.3.45). Catalysed by 3-deoxy-D-manno-octulosonate 8-phosphate phosphatase (KDO 8-P phosphatase): STMDT12_C33740.
(4) 3-Deoxy-D-manno-octulosonate => CMP-3-deoxy-D-manno-octulosonate. CTP + 3-Deoxy-D-manno-octulosonate <=> Diphosphate + CMP-3-deoxy-D-manno-octulosonate (R03351, EC 2.7.7.38). Catalysed by 3-deoxy-manno-octulosonate cytidylyltransferase (CMP-KDO synthetase): STMDT12_C10050.

[Reaction sequence 5 (genes listed for only part of it)]
(1) UDP-glucose => UDP-glucuronate. UDP-glucose + H2O + 2 NAD+ <=> UDP-glucuronate + 2 NADH + 2 H+ (R00286, EC 1.1.1.22). Catalysed by UDPglucose 6-dehydrogenase: STMDT12_C21020.
(2) UDP-glucuronate => UDP-L-Ara4O. UDP-glucuronate + NAD+ <=> UDP-L-Ara4O + CO2 + NADH + H+ (R07658, EC 1.1.1.305). Catalysed by UDP-4-amino-4-deoxy-L-arabinose formyltransferase / UDP-glucuronic acid dehydrogenase (UDP-4-keto-hexauronic acid decarboxylating): STMDT12_C23200.
(3) UDP-L-Ara4O => UDP-L-Ara4N. UDP-L-Ara4O + L-Glutamate <=> UDP-L-Ara4N + 2-Oxoglutarate (R07659, EC 2.6.1.87). Catalysed by UDP-4-amino-4-deoxy-L-arabinose-oxoglutarate aminotransferase: STMDT12_C23180.
(4) UDP-L-Ara4N => UDP-L-Ara4FN. 10-Formyltetrahydrofolate + UDP-L-Ara4N <=> Tetrahydrofolate + UDP-L-Ara4FN (R07660, EC 2.1.2.13). Catalysed by UDP-4-amino-4-deoxy-L-arabinose formyltransferase / UDP-glucuronic acid dehydrogenase (UDP-4-keto-hexauronic acid decarboxylating): STMDT12_C23200.
(5) UDP-L-Ara4FN => Undecaprenyl phosphate alpha-L-Ara4FN. UDP-L-Ara4FN + di-trans,poly-cis-Undecaprenyl phosphate <=> Undecaprenyl phosphate alpha-L-Ara4FN + UDP (R07661, EC 2.4.2.53). Catalysed by undecaprenyl-phosphate 4-deoxy-4-formamido-L-arabinose transferase: STMDT12_C23190.
(6) Undecaprenyl phosphate alpha-L-Ara4FN => Undecaprenyl phosphate alpha-L-Ara4N. Reaction R07662. No gene is listed for this step.

[Reaction sequence 6]
(1) D-Glucose 1-phosphate => dTDP-glucose. dTTP + D-Glucose 1-phosphate <=> Diphosphate + dTDP-glucose (R02328, EC 2.7.7.24). Catalysed by glucose-1-phosphate thymidylyltransferase: STMDT12_C21170.
(2) dTDP-glucose => dTDP-4-oxo-6-deoxy-D-glucose. dTDP-glucose <=> dTDP-4-oxo-6-deoxy-D-glucose + H2O (R06513, EC 4.2.1.46). Catalysed by dTDP-glucose 4,6-dehydratase: STMDT12_C21190, STMDT12_C40760.
(3) dTDP-4-oxo-6-deoxy-D-glucose <=> dTDP-4-dehydro-beta-L-rhamnose (R06514, EC 5.1.3.13). Catalysed by dTDP-4-dehydrorhamnose 3,5-epimerase: STMDT12_C21160.
(4) dTDP-4-dehydro-beta-L-rhamnose => dTDP-L-rhamnose. dTDP-L-rhamnose + NADP+ <=> dTDP-4-dehydro-beta-L-rhamnose + NADPH + H+ (R02777, EC 1.1.1.133). Catalysed by dTDP-4-dehydrorhamnose reductase: STMDT12_C21180.

[Reaction sequence 7]
(1) D-Glucose 1-phosphate => dTDP-glucose. Reaction R02328 (STMDT12_C21170), as in step 1 of reaction sequence 6.
(2) dTDP-glucose => dTDP-4-oxo-6-deoxy-D-glucose. Reaction R06513 (STMDT12_C21190, STMDT12_C40760), as in step 2 of reaction sequence 6.
(3) dTDP-4-oxo-6-deoxy-D-glucose => dTDP-4-amino-4,6-dideoxy-D-galactose. dTDP-4-amino-4,6-dideoxy-D-galactose + 2-Oxoglutarate <=> dTDP-4-oxo-6-deoxy-D-glucose + L-Glutamate (R04438, EC 2.6.1.59). Catalysed by dTDP-4-amino-4,6-dideoxygalactose transaminase: STMDT12_C40790.
(4) dTDP-4-amino-4,6-dideoxy-D-galactose => dTDP-4-acetamido-4,6-dideoxy-alpha-D-galactose. Acetyl-CoA + dTDP-4-amino-4,6-dideoxy-D-galactose <=> CoA + dTDP-4-acetamido-4,6-dideoxy-alpha-D-galactose (R10142, EC 2.3.1.210). Catalysed by dTDP-4-amino-4,6-dideoxy-D-galactose acyltransferase: STMDT12_C40780.

[Reaction sequence 8]
(1) alpha-D-Glucose => alpha-D-Glucose 6-phosphate. ATP + alpha-D-Glucose <=> ADP + alpha-D-Glucose 6-phosphate (R01786, EC 2.7.1.2). Catalysed by glucokinase: glk (STMDT12_C24260).
(2) alpha-D-Glucose 6-phosphate => D-Glucose 1-phosphate. D-Glucose 1-phosphate <=> alpha-D-Glucose 6-phosphate (R00959, EC 5.4.2.2). Catalysed by phosphoglucomutase: STMDT12_C07540.
(3) D-Glucose 1-phosphate => UDP-glucose. UTP + D-Glucose 1-phosphate <=> Diphosphate + UDP-glucose (R00289, EC 2.7.7.9). Catalysed by UTP--glucose-1-phosphate uridylyltransferase: STMDT12_C17740, STMDT12_C21200.

[Reaction sequence 9]
(1) D-Fructose 6-phosphate <=> D-Mannose 6-phosphate. D-Mannose 6-phosphate <=> D-Fructose 6-phosphate (R00772, EC 5.3.1.8). Catalysed by mannose-6-phosphate isomerase: STMDT12_C14800.
(2) D-Mannose 6-phosphate <=> D-Mannose 1-phosphate (R01818, EC 5.4.2.8). Catalysed by phosphomannomutase: STMDT12_C21050, STMDT12_C21260.
(3) D-Mannose 1-phosphate => GDP-mannose. GTP + D-Mannose 1-phosphate <=> Diphosphate + GDP-mannose (R00885, EC 2.7.7.13). Catalysed by mannose-1-phosphate guanylyltransferase: STMDT12_C21060, STMDT12_C21270.

[Reaction sequence 10]
(1) alpha-D-Galactose => alpha-D-Galactose 1-phosphate. ATP + alpha-D-Galactose <=> ADP + alpha-D-Galactose 1-phosphate (R01092, EC 2.7.1.6). Catalysed by galactokinase: STMDT12_C08270.
(2) alpha-D-Galactose 1-phosphate => UDP-alpha-D-galactose. UDP-glucose + alpha-D-Galactose 1-phosphate <=> D-Glucose 1-phosphate + UDP-alpha-D-galactose (R00955, EC 2.7.7.12). Catalysed by UDPglucose--hexose-1-phosphate uridylyltransferase: STMDT12_C08280.

[Reaction sequence 11]
(1) GDP-mannose => GDP-4-dehydro-6-deoxy-D-mannose. GDP-mannose <=> GDP-4-dehydro-6-deoxy-D-mannose + H2O (R00888, EC 4.2.1.47). Catalysed by GDPmannose 4,6-dehydratase: STMDT12_C21310.
(2) GDP-4-dehydro-6-deoxy-D-mannose => GDP-L-fucose. GDP-L-fucose + NADP+ <=> GDP-4-dehydro-6-deoxy-D-mannose + NADPH + H+ (R05692, EC 1.1.1.271). Catalysed by GDP-L-fucose synthase: STMDT12_C21300.

[Reaction sequence 12]
(1) UDP-N-acetyl-alpha-D-glucosamine <=> UDP-N-acetyl-D-mannosamine (R00420, EC 5.1.3.14). Catalysed by UDP-N-acetylglucosamine 2-epimerase (non-hydrolysing): STMDT12_C40740.
(2) UDP-N-acetyl-D-mannosamine => UDP-N-acetyl-D-mannosaminouronate. UDP-N-acetyl-D-mannosamine + 2 NAD+ + H2O <=> UDP-N-acetyl-D-mannosaminouronate + 2 NADH + 2 H+ (R03317, EC 1.1.1.336). Catalysed by UDP-N-acetyl-D-mannosaminuronic acid dehydrogenase: wecC (STMDT12_C40750).

[Reaction sequence 13]
(1) UDP-glucose <=> UDP-alpha-D-galactose (R00291, EC 5.1.3.2). Catalysed by UDP-glucose 4-epimerase: STMDT12_C08290.
(2) UDP-alpha-D-galactose <=> UDP-alpha-D-galactofuranose (R00505, EC 5.4.99.9). Catalysed by UDP-galactopyranose mutase: STMDT12_C07770.

[Reaction sequence 14 (genes listed for only part of it)]
(1) Sedoheptulose 7-phosphate <=> D-glycero-alpha-D-manno-Heptose 7-phosphate (R09769, EC 5.3.1.28). Catalysed by D-sedoheptulose 7-phosphate isomerase: gmhA.
(2) D-glycero-alpha-D-manno-Heptose 7-phosphate => D-glycero-alpha-D-manno-Heptose 1,7-bisphosphate. Reaction R09770. No gene is listed for this step.
(3) D-glycero-alpha-D-manno-Heptose 1,7-bisphosphate => D-glycero-alpha-D-manno-Heptose 1-phosphate. D-glycero-alpha-D-manno-Heptose 1,7-bisphosphate + H2O <=> D-glycero-alpha-D-manno-Heptose 1-phosphate + Orthophosphate (R09771, EC 3.1.3.83). Catalysed by D-glycero-D-manno-heptose 1,7-bisphosphate phosphatase: STMDT12_C02500.
(4) D-glycero-alpha-D-manno-Heptose 1-phosphate => GDP-D-glycero-alpha-D-manno-heptose. Reaction R09772. No gene is listed for this step.

[Further reactions]
* 1,6-Anhydro-N-acetyl-beta-muramate => N-Acetylmuramic acid 6-phosphate. ATP + 1,6-Anhydro-N-acetyl-beta-muramate + H2O <=> ADP + N-Acetylmuramic acid 6-phosphate (R12755, EC 2.7.1.170). Catalysed by anhydro-N-acetylmuramic acid kinase: anmK (STMDT12_C14600).
* D-Glucose 1-phosphate => ADP-glucose. ATP + D-Glucose 1-phosphate <=> Diphosphate + ADP-glucose (R00948, EC 2.7.7.27). Catalysed by glucose-1-phosphate adenylyltransferase: glgC (STMDT12_C35910).
* alpha-D-Glucose 6-phosphate <=> D-Fructose 6-phosphate (R13199, EC 5.3.1.9). Catalysed by glucose-6-phosphate isomerase: pgi (STMDT12_C43560).
* UDP-L-arabinose <=> UDP-L-arabinofuranose (R09009, EC 5.4.99.9). Catalysed by UDP-galactopyranose mutase: STMDT12_C07770.
* D-Fructose => D-Fructose 6-phosphate. ATP + D-Fructose <=> ADP + D-Fructose 6-phosphate (R00760, EC 2.7.1.4). Catalysed by fructokinase: STMDT12_C04550.

Name of this pathway: Biosynthesis of nucleotide sugars - Salmonella enterica subsp. enterica serovar Typhimurium T000240
KEGG pathway sem01250
Class: Pathway map

[Modules complete in this genome]
* CMP-KDO biosynthesis, ribulose-5P => CMP-KDO (M00063)
* ADP-LDmanHep biosynthesis, sedoheptulose-7P => ADP-LDmanHep (M00064)
* UDP-Glc biosynthesis, Glc => UDP-Glc (M00549)
* Und-P-alpha-L-Ara4N biosynthesis, UDP-Glc => UDP-L-Ara4FN => Und-P-alpha-L-Ara4N (M00761)
* UDP-Gal biosynthesis, Gal => UDP-Gal (M00554)
* dTDP-L-Rha biosynthesis, Glc-1P => dTDP-L-Rha (M00793)
* UDP-GlcNAc biosynthesis, prokaryotes, Fru-6P => UDP-GlcNAc (M00909)
* UDP-MurNAc biosynthesis, Fru-6P => UDP-MurNAc (M00995)
* GDP-L-Fuc biosynthesis, GDP-Man => GDP-L-Fuc (M01016)
* CDP-Abe biosynthesis, Glc-1P => CDP-Abe (M01030)
* UDP-ManNAcA biosynthesis, UDP-GlcNAc => UDP-ManNAcA (M01014)
* UDP-Galf biosynthesis, UDP-Glc => UDP-Galf (M01004)
* dTDP-D-Fuc4NAc biosynthesis, Glc-1P => dTDP-D-Fuc4NAc (M01025)
* GDP-Man biosynthesis, Fru-6P => GDP-Man (M01000)
